One subsystem of Lactobacillus kunkeei strain LAko (Tjmoutinho/Lactobacillus), a genome-scale metabolic model of Apilactobacillus kunkeei: 8 reactions and 7 genes.
The model file names no subsystems; reactions are grouped by the subsystem or pathway that their identifiers have in BiGG, VMH, KEGG or MetaCyc, so a group may be only a fragment of its pathway.

1. Nicotinamide amidohydrolase, EC 3.5.1.19, 3.5.1.4
   H2O + Nicotinamide -> NH3 + Niacin  (cytosol)
   Genes: 148814_._8_._peg_._477

2. Nicotinate D-ribonucleotide:diphosphate phosphoribosyltransferase, EC 2.4.2.11
   PPi + Nicotinate ribonucleotide <-> PRPP + Niacin  (cytosol)
   Genes: 148814_._8_._peg_._347

3. Nicotinate-nucleotide:pyrophosphate phosphoribosyltransferase (carboxylating), EC 2.4.2.19
   H+ + PRPP + Quinolinate -> CO2 + PPi + Nicotinate ribonucleotide  (cytosol)
   Genes: 148814_._8_._peg_._967

4. ATP:nicotinamide-nucleotide adenylyltransferase, EC 2.7.7.1, 2.7.7.18
   ATP + Nicotinate ribonucleotide <-> PPi + Deamido-NAD  (cytosol)
   Genes: 148814_._8_._peg_._629 or 148814_._8_._peg_._629

5. deamido-NAD+:ammonia ligase (AMP-forming), EC 6.3.1.5, 6.3.5.1
   ATP + NH3 + Deamido-NAD -> NAD + PPi + AMP + 2 H+  (cytosol)
   Genes: 148814_._8_._peg_._348

6. ATP:N-ribosylnicotinamide 5'-phosphotransferase, EC 2.7.1.22
   ATP + N-Ribosylnicotinamide <-> ADP + H+ + Nicotinamide ribonucleotide  (cytosol)
   Genes: 148814_._8_._peg_._821

7. ATP:nicotinamide-nucleotide adenylyltransferase, EC 2.7.7.1, 2.7.7.18
   ATP + Nicotinamide ribonucleotide <-> NAD + PPi  (cytosol)
   Genes: 148814_._8_._peg_._629

8. ATP:NAD+ 2'-phosphotransferase, EC 2.7.1.23
   ATP + NAD <-> NADP + ADP + H+  (cytosol)
   Genes: 148814_._8_._peg_._915

Genes: 148814_._8_._peg_._967, 148814_._8_._peg_._477, 148814_._8_._peg_._629, 148814_._8_._peg_._347, 148814_._8_._peg_._821, 148814_._8_._peg_._915, 148814_._8_._peg_._348

Subsystem: Nicotinate and nicotinamide metabolism